One subsystem of 1679444.0 (lanl/friendlyNets), a genome-scale metabolic model of Neoakkermansia glycaniphila: 12 reactions and 19 genes.
The model file names no subsystems; reactions are grouped by the subsystem or pathway that their identifiers have in BiGG, VMH, KEGG or MetaCyc, so a group may be only a fragment of its pathway.

reaction | equation | compartment | EC | gene rule | PMID
L-Aspartic acid:oxygen oxidoreductase (deaminating) | O2 + H2O + L-Aspartate -> NH3 + H2O2 + Oxaloacetate | cytosol | 1.4.3.16, 1.4.3.2 | SEH91201.1 | -
L-Aspartate:2-oxoglutarate aminotransferase | 2-Oxoglutarate + L-Aspartate <-> L-Glutamate + Oxaloacetate | cytosol | 2.6.1.1 | SEH93902.1 or SEH98060.1 or SEH92233.1 | -
L-Glutamate:ammonia ligase (ADP-forming) | ATP + NH3 + L-Glutamate -> ADP + Phosphate + L-Glutamine + H+ | cytosol | 6.3.1.2 | SEH69625.1 | -
L-Glutamine amidohydrolase | H2O + L-Glutamine -> NH3 + L-Glutamate | cytosol | 3.5.1.2, 3.5.1.38, 6.3.5.4 | SEH98720.1 or SEH89047.1 or SEH93012.1 or SEH89246.1 or SEH92924.1 or SEH96502.1 | -
L-Glutamate:NADP+ oxidoreductase (deaminating) | H2O + NADP + L-Glutamate <-> NADPH + NH3 + 2-Oxoglutarate + H+ | cytosol | 1.4.1.3, 1.4.1.4 | SEH69643.1 or SEI00599.1 or SEH98894.1 | -
L-Glutamate:NADP+ oxidoreductase (transaminating) | NADP + 2 L-Glutamate <-> NADPH + 2-Oxoglutarate + L-Glutamine + H+ | cytosol | 1.4.1.13 | SEH69643.1 or SEI00599.1 | -
L-glutamine:D-fructose-6-phosphate isomerase (deaminating) | L-Glutamine + 6-O-phosphonato-beta-D-fructofuranose -> L-Glutamate + D-Glucosamine phosphate | cytosol | 2.6.1.16 | - | -
L-glutamate 1-carboxy-lyase (4-aminobutanoate-forming) | L-Glutamate + H+ -> CO2 + GABA | cytosol | 4.1.1.15 | SEH95542.1 | -
(S)-1-pyrroline-5-carboxylate:NADP+ oxidoreductase | 2 H2O + NADP + 1-Pyrroline-5-carboxylate <-> NADPH + L-Glutamate + H+ | cytosol | 1.5.1.12 | SEH97962.1 | -
Carbon-dioxide:ammonia ligase (ADP-forming,carbamate-phosphorylating) | H2O + 2 ATP + CO2 + NH3 -> Carbamoylphosphate + 2 ADP + Phosphate + 3 H+ | cytosol | 6.3.4.16, 6.3.4.16- | SEH73319.1 | -
L-Citrulline:L-aspartate ligase (AMP-forming) | Citrulline + ATP + L-Aspartate -> PPi + AMP + 2 H+ + L-Argininosuccinate | cytosol | 6.3.4.5 | SEH74933.1 | -
2-(Nomega-L-arginino)succinate arginine-lyase (fumarate-forming) | L-Argininosuccinate <-> L-Arginine + Fumarate | cytosol | 4.3.2.1 | SEH97973.1 | -

Subsystem: Alanine, aspartate and glutamate metabolism